A KEGG organism pathway
Organism: Staphylococcus hyicus (Prokaryotes > Bacteria > Bacilli > Staphylococcus)
The steps and any description are KEGG's general ones. This genome's genes are matched to them by orthology.
Only part of this genome's gene assignments is listed here.

[Reaction sequence 1]
1. D-Fructose 6-phosphate => D-Glucosamine 6-phosphate. L-Glutamine + D-Fructose 6-phosphate <=> L-Glutamate + D-Glucosamine 6-phosphate (R00768, EC 2.6.1.16). Catalysed by glutamine---fructose-6-phosphate transaminase (isomerizing): glmS (SHYC_03535).
2. D-Glucosamine 6-phosphate => alpha-D-Glucosamine 1-phosphate. alpha-D-Glucosamine 1-phosphate <=> D-Glucosamine 6-phosphate (R02060, EC 5.4.2.10). Catalysed by phosphoglucosamine mutase: glmM (SHYC_03530).
3. alpha-D-Glucosamine 1-phosphate => N-Acetyl-alpha-D-glucosamine 1-phosphate. Acetyl-CoA + alpha-D-Glucosamine 1-phosphate <=> CoA + N-Acetyl-alpha-D-glucosamine 1-phosphate (R05332, EC 2.3.1.157). Catalysed by bifunctional UDP-N-acetylglucosamine pyrophosphorylase / glucosamine-1-phosphate N-acetyltransferase: glmU (SHYC_11250).
4. N-Acetyl-alpha-D-glucosamine 1-phosphate => UDP-N-acetyl-alpha-D-glucosamine. UTP + N-Acetyl-alpha-D-glucosamine 1-phosphate <=> Diphosphate + UDP-N-acetyl-alpha-D-glucosamine (R00416, EC 2.7.7.23). Catalysed by bifunctional UDP-N-acetylglucosamine pyrophosphorylase / glucosamine-1-phosphate N-acetyltransferase: glmU.
5. UDP-N-acetyl-alpha-D-glucosamine => UDP-N-acetyl-3-(1-carboxyvinyl)-D-glucosamine. Phosphoenolpyruvate + UDP-N-acetyl-alpha-D-glucosamine <=> UDP-N-acetyl-3-(1-carboxyvinyl)-D-glucosamine + Orthophosphate (R00660, EC 2.5.1.7). Catalysed by UDP-N-acetylglucosamine 1-carboxyvinyltransferase: murA-1 (SHYC_03660), murA-2 (SHYC_03780).
6. UDP-N-acetyl-3-(1-carboxyvinyl)-D-glucosamine => UDP-N-acetylmuramate. UDP-N-acetylmuramate + NAD+ <=> UDP-N-acetyl-3-(1-carboxyvinyl)-D-glucosamine + NADH + H+ (R03191, EC 1.3.1.98). Catalysed by UDP-N-acetylmuramate dehydrogenase: murB (SHYC_10050). Alternatively: UDP-N-acetylmuramate + NADP+ <=> UDP-N-acetyl-3-(1-carboxyvinyl)-D-glucosamine + NADPH + H+ (R03192, EC 1.3.1.98). Catalysed by UDP-N-acetylmuramate dehydrogenase: murB.

[Reaction sequence 2]
1. alpha-D-Glucose => alpha-D-Glucose 6-phosphate. ATP + alpha-D-Glucose <=> ADP + alpha-D-Glucose 6-phosphate (R01786, EC 2.7.1.2). Catalysed by glucokinase: glck (SHYC_06845).
2. alpha-D-Glucose 6-phosphate => D-Glucose 1-phosphate. D-Glucose 1-phosphate <=> alpha-D-Glucose 6-phosphate (R00959, EC 5.4.2.2). Catalysed by phosphoglucomutase: pgcA (SHYC_09090).
3. D-Glucose 1-phosphate => UDP-glucose. UTP + D-Glucose 1-phosphate <=> Diphosphate + UDP-glucose (R00289, EC 2.7.7.9). Catalysed by UTP--glucose-1-phosphate uridylyltransferase: gtaB (SHYC_02545).

[Further reactions]
- D-Fructose 6-phosphate <=> D-Mannose 6-phosphate. D-Mannose 6-phosphate <=> D-Fructose 6-phosphate (R00772, EC 5.3.1.8). Catalysed by mannose-6-phosphate isomerase: manA (SHYC_03560).
- UDP-N-acetyl-alpha-D-glucosamine <=> UDP-N-acetyl-D-mannosamine (R00420, EC 5.1.3.14). Catalysed by UDP-N-acetylglucosamine 2-epimerase (non-hydrolysing): mnaA (SHYC_03725).
- alpha-D-Glucose 6-phosphate <=> D-Fructose 6-phosphate (R13199, EC 5.3.1.9). Catalysed by glucose-6-phosphate isomerase: pgi (SHYC_09460).
- D-Fructose => D-Fructose 6-phosphate. ATP + D-Fructose <=> ADP + D-Fructose 6-phosphate (R00760, EC 2.7.1.4). Catalysed by fructokinase: SHYC_11730.

Name of this pathway: Biosynthesis of nucleotide sugars - Staphylococcus hyicus
KEGG pathway shu01250
Class: Pathway map

[Modules complete in this genome]
- UDP-Glc biosynthesis, Glc => UDP-Glc (M00549)
- UDP-GlcNAc biosynthesis, prokaryotes, Fru-6P => UDP-GlcNAc (M00909)
- UDP-MurNAc biosynthesis, Fru-6P => UDP-MurNAc (M00995)
- UDP-ManNAcA biosynthesis, UDP-GlcNAc => UDP-ManNAcA (M01014)
